Cardiolipin Biosynthesis CL(18:2(9Z,12Z)/18:2(9Z,12Z)/18:2(9Z,12Z)/18:1(9Z)) (SMP0029403, PW030280)

Organism: Homo sapiens
Category: Metabolic

Description:
Cardiolipin (CL) is an important component of the inner mitochondrial membrane where it constitutes about 20% of the total lipid composition. It is essential for the optimal function of numerous enzymes that are involved in mitochondrial energy metabolism. (Wikipedia) Cardiolipin biosynthesis occurs mainly in the mitochondria, but there also exists an alternative synthesis route for CDP-diacylglycerol that takes place in the endoplasmic reticulum. This second route may supplement this pathway. All membrane-localized enzymes are coloured dark green in the image. First, dihydroxyacetone phosphate (or glycerone phosphate) from glycolysis is used by the cytosolic enzyme glycerol-3-phosphate dehydrogenase [NAD(+)] to synthesize sn-glycerol 3-phosphate. Second, the mitochondrial outer membrane enzyme glycerol-3-phosphate acyltransferase esterifies an acyl-group to the sn-1 position of sn-glycerol 3-phosphate to form 1-acyl-sn-glycerol 3-phosphate (lysophosphatidic acid or LPA). Third, the enzyme 1-acyl-sn-glycerol-3-phosphate acyltransferase converts LPA into phosphatidic acid (PA or 1,2-diacyl-sn-glycerol 3-phosphate) by esterifying an acyl-group to the sn-2 position of the glycerol backbone. PA is then transferred to the inner mitochondrial membrane to continue cardiolipin synthesis. Fourth, magnesium-dependent phosphatidate cytidylyltransferase catalyzes the conversion of PA into CDP-diacylglycerol. Fifth, CDP-diacylglycerol--glycerol-3-phosphate 3-phosphatidyltransferase synthesizes phosphatidylglycerophosphate (PGP). Sixth, phosphatidylglycerophosphatase and protein-tyrosine phosphatase dephosphorylates PGP to form phosphatidylglycerol (PG). Last, cardiolipin synthase catalyzes the synthesis of cardiolipin by transferring a phosphatidyl group from a second CDP-diacylglycerol to PG. It requires a divalent metal cation cofactor.

Reactions:
1. NADH + Dihydroxyacetone phosphate + Hydrogen Ion => NAD + Glycerol 3-phosphate; catalyst: Glycerol-3-phosphate dehydrogenase [NAD(+)], cytoplasmic (GPD1)
2. Linoleoyl-CoA + Glycerol 3-phosphate => Coenzyme A + LPA(18:2(9Z,12Z)/0:0); catalyst: Glycerol-3-phosphate acyltransferase 1, mitochondrial (GPAM)
3. Linoleoyl-CoA + LPA(18:2(9Z,12Z)/0:0) => Coenzyme A + PA(18:2(9Z,12Z)/18:2(9Z,12Z)); catalyst: 1-acyl-sn-glycerol-3-phosphate acyltransferase epsilon (AGPAT5)
4. Cytidine triphosphate + PA(18:2(9Z,12Z)/18:2(9Z,12Z)) => CDP-DG(18:2(9Z,12Z)/18:2(9Z,12Z)) + Pyrophosphate; catalyst: Phosphatidate cytidylyltransferase 2 (CDS2); EC 2.7.7.41
5. CDP-DG(18:2(9Z,12Z)/18:2(9Z,12Z)) + Glycerol 3-phosphate => Cytidine monophosphate + PGP(18:2(9Z,12Z)/18:2(9Z,12Z)); catalyst: CDP-diacylglycerol--glycerol-3-phosphate 3-phosphatidyltransferase, mitochondrial (PGS1); EC 2.7.8.5
6. Water + PGP(18:2(9Z,12Z)/18:2(9Z,12Z)) => Phosphate + PG(18:2(9Z,12Z)/18:2(9Z,12Z)); catalyst: Phosphatidylglycerophosphatase and protein-tyrosine phosphatase 1 (PTPMT1)
7. CDP-DG(18:2(9Z,12Z)/18:1(9Z)) + PG(18:2(9Z,12Z)/18:2(9Z,12Z)) => Cytidine monophosphate + CL(18:2(9Z,12Z)/18:2(9Z,12Z)/18:2(9Z,12Z)/18:1(9Z)); catalyst: Cardiolipin synthase (CRLS1)

Linked pathways:
Glycolysis via Dihydroxyacetone phosphate

Proteins:
Phosphatidate cytidylyltransferase 2 (CDS2, O95674); Cardiolipin synthase (CRLS1, Q9UJA2); CDP-diacylglycerol--glycerol-3-phosphate 3-phosphatidyltransferase, mitochondrial (PGS1, Q32NB8); Glycerol-3-phosphate acyltransferase 1, mitochondrial (GPAM, Q9HCL2); Glycerol-3-phosphate dehydrogenase [NAD(+)], cytoplasmic (GPD1, P21695); Phosphatidylglycerophosphatase and protein-tyrosine phosphatase 1 (PTPMT1, Q8WUK0); 1-acyl-sn-glycerol-3-phosphate acyltransferase epsilon (AGPAT5, Q9NUQ2)

Metabolites:
CDP-DG(18:2(9Z,12Z)/18:1(9Z)); CDP-DG(18:2(9Z,12Z)/18:2(9Z,12Z)); CL(18:2(9Z,12Z)/18:2(9Z,12Z)/18:2(9Z,12Z)/18:1(9Z)); Coenzyme A; Cytidine monophosphate; Cytidine triphosphate; Dihydroxyacetone phosphate; Glycerol 3-phosphate; Hydrogen Ion; LPA(18:2(9Z,12Z)/0:0); Linoleoyl-CoA; NAD; NADH; PA(18:2(9Z,12Z)/18:2(9Z,12Z)); PG(18:2(9Z,12Z)/18:2(9Z,12Z)); PGP(18:2(9Z,12Z)/18:2(9Z,12Z)); Phosphate; Pyrophosphate; Water

References:
PMID 16678169, PMID 21173190, PMID 22409430, PMID 18238778, PMID 16460752, PMID 24549054, PMID 7772607, PMID 14702039, PMID 17974005